Pathway: Ribosome - Campylobacter lari NCTC 11845
KEGG pathway cln03010
Organism: Campylobacter lari NCTC 11845 (Prokaryotes > Bacteria > Campylobacterota > Campylobacter)
Derived from the reference map by orthology, which does not show that the pathway is active here.
Class: Genetic Information Processing > Translation

Genes
- UPTC3659_0483: 16S ribosomal RNA [K01977]
- UPTC3659_0549: 16S ribosomal RNA [K01977]
- UPTC3659_1672: 16S ribosomal RNA [K01977]
- UPTC3659_0486: 23S ribosomal RNA [K01980]
- UPTC3659_0552: 23S ribosomal RNA [K01980]
- UPTC3659_1669: 23S ribosomal RNA [K01980]
- UPTC3659_0487: 5S ribosomal RNA [K01985]
- UPTC3659_0553: 5S ribosomal RNA [K01985]
- UPTC3659_1668: 5S ribosomal RNA [K01985]
- rpsA (UPTC3659_1419): 30S ribosomal protein S1 [K02945]
- rpsB (UPTC3659_1309): 30S ribosomal protein S2 [K02967]
- rpsC (UPTC3659_0083): 30S ribosomal protein S3 [K02982]
- rpsD (UPTC3659_0113): 30S ribosomal protein S4 [K02986]
- rpsE (UPTC3659_0094): 30S ribosomal protein S5 [K02988]
- rpsF (UPTC3659_1164): 30S ribosomal protein S6 [K02990]
- rpsG (UPTC3659_0472): 30S ribosomal protein S7 [K02992]
- rpsH (UPTC3659_0091): 30S ribosomal protein S8 [K02994]
- rpsI (UPTC3659_0401): 30S ribosomal protein S9 [K02996]
- rpsJ (UPTC3659_0076): 30S ribosomal protein S10 [K02946]
- rpsK (UPTC3659_0112): 30S ribosomal protein S11 [K02948]
- rpsL (UPTC3659_0471): 30S ribosomal protein S12 [K02950]
- rpsM (UPTC3659_0111): 30S ribosomal protein S13 [K02952]
- rpsN (UPTC3659_0090): 30S ribosomal protein S14 [K02954]
- rpsO (UPTC3659_1156): 30S ribosomal protein S15 [K02956]
- rpsP (UPTC3659_1207): 30S ribosomal protein S16 [K02959]
- rpsQ (UPTC3659_0086): 30S ribosomal protein S17 [K02961]
- rpsR (UPTC3659_1166): 30S ribosomal protein S18 [K02963]
- rpsS (UPTC3659_0081): 30S ribosomal protein S19 [K02965]
- rpsT (UPTC3659_0021): 30S ribosomal protein S20 [K02968]
- rpsU (UPTC3659_1766): 30S ribosomal protein S21 [K02970]
- rplA (UPTC3659_0466): 50S ribosomal protein L1 [K02863]
- rplB (UPTC3659_0080): 50S ribosomal protein L2 [K02886]
- rplC (UPTC3659_0077): 50S ribosomal protein L3 [K02906]
- rplD (UPTC3659_0078): 50S ribosomal protein L4 [K02926]
- rplE (UPTC3659_0089): 50S ribosomal protein L5 [K02931]
- rplF (UPTC3659_0092): 50S ribosomal protein L6 [K02933]
- rplI (UPTC3659_0872): 50S ribosomal protein L9 [K02939]
- rplJ (UPTC3659_0467): 50S ribosomal protein L10 [K02864]
- rplK (UPTC3659_0465): 50S ribosomal protein L11 [K02867]
- rplL (UPTC3659_0468): 50S ribosomal protein L7/L12 [K02935]
- rplM (UPTC3659_0400): 50S ribosomal protein L13 [K02871]
- rplN (UPTC3659_0087): 50S ribosomal protein L14 [K02874]
- rplO (UPTC3659_0095): 50S ribosomal protein L15 [K02876]
- rplP (UPTC3659_0084): 50S ribosomal protein L16 [K02878]
- rplQ (UPTC3659_0115): 50S ribosomal protein L17 [K02879]
- rplR (UPTC3659_0093): 50S ribosomal protein L18 [K02881]
- rplS (UPTC3659_1203): 50S ribosomal protein L19 [K02884]
- rplT (UPTC3659_0050): 50S ribosomal protein L20 [K02887]
- rplU (UPTC3659_0199): 50S ribosomal protein L21 [K02888]
- rplV (UPTC3659_0082): 50S ribosomal protein L22 [K02890]
- rplW (UPTC3659_0079): 50S ribosomal protein L23 [K02892]
- rplX (UPTC3659_0088): 50S ribosomal protein L24 [K02895]
- rplY (UPTC3659_1574): 50S ribosomal protein L25 [K02897]
- rpmA (UPTC3659_0200): 50S ribosomal protein L27 [K02899]
- rpmB (UPTC3659_1241): 50S ribosomal protein L28 [K02902]
- rpmC (UPTC3659_0085): 50S ribosomal protein L29 [K02904]
- rpmE (UPTC3659_1633): 50S ribosomal protein L31 [K02909]
- rpmF (UPTC3659_1546): 50S ribosomal protein L32 [K02911]
- rpmG (UPTC3659_0461): 50S ribosomal protein L33 [K02913]
- rpmH (UPTC3659_0585): 50S ribosomal protein L34 [K02914]
- rpmI (UPTC3659_0049): 50S ribosomal protein L35 [K02916]
- rpmJ (UPTC3659_0110): 50S ribosomal protein L36 [K02919]
